One subsystem of 1719.86 (emmamglass/PATHGENN), a genome-scale metabolic model of Corynebacterium pseudotuberculosis: 4 reactions and 3 genes.
The model file names no subsystems; reactions are grouped by the subsystem or pathway that their identifiers have in BiGG, VMH, KEGG or MetaCyc, so a group may be only a fragment of its pathway.
Gene identifiers with a prefix, such as nzo:SAMEA4504057_0298, appear to be sequence matches in KEGG and can belong to other species.

1. 2-phenyl-1,3-propanediol monocarbamate:NAD+ oxidoreductase, EC 1.1.1.1
   2-Phenyl-1,3-propanediol monocarbamate + NAD <-> 3-Carbamoyl-2-phenylpropionaldehyde + NADH + H+  (cytosol)
   Genes: nzo:SAMEA4504057_0298 or cpl:Cp3995_1944

2. 4-hydroxy-5-phenyltetrahydro-1,3-oxazin-2-one:NAD+ oxidoreductase, EC 1.1.1.1
   4-Hydroxy-5-phenyltetrahydro-1,3-oxazin-2-one + NAD -> 5-Phenyl-1,3-oxazinane-2,4-dione + NADH + H+  (cytosol)
   Genes: nzo:SAMEA4504057_0298 or cpl:Cp3995_1944

3. alcophosphamide:NAD+ oxidoreductase, EC 1.1.1.1
   Aldophosphamide + NADH + H+ <-> Alcophosphamide + NAD  (cytosol)
   Genes: nzo:SAMEA4504057_0298 or cpl:Cp3995_1944

4. 4-Glutathionyl Cyclophosphamide Hydrolase, EC 2.5.1.18
   GSH + Aldophosphamide <-> 4-Glutathionyl cyclophosphamide + H2O  (cytosol)
   Genes: mrm:A7982_02346

Subsystem: Drug metabolism - cytochrome P450